Transport, Outer Membrane in Achromobacter xylosoxidans
Subsystem of Achromobacter xylosoxidans GCA_001299175.1 (cristalzucsd/Achromobacter_xylosoxidans), a genome-scale metabolic model of Achromobacter xylosoxidans. It holds 27 reactions and 13 genes.
The model file names no subsystems; reactions are grouped by the subsystem or pathway that their identifiers have in BiGG, VMH, KEGG or MetaCyc, so a group may be only a fragment of its pathway.

- Inosine [extracellular] <-> Inosine [periplasm]. Inosine transport via diffusion (extracellular to periplasm), encoded by G_CUJ36039__46__1.
- H+ [periplasm] + Coprogen [extracellular] -> H+ [cytoplasm] + Coprogen [periplasm]. Coprogen transport via ton system (extracellular), encoded by G_CUJ15021__46__1 and G_CUI97021__46__1.
- H+ [periplasm] + Fe(III)dicitrate [extracellular] -> H+ [cytoplasm] + Fe(III)dicitrate [periplasm]. Ferric-dicitrate transport via ton system (extracellular), encoded by G_CUJ15021__46__1.
- Fe-enterobactin [extracellular] + H+ [periplasm] -> H+ [cytoplasm] + Fe-enterobactin [periplasm]. Fe-enterobactin transport via ton system (extracellular), encoded by G_CUI53983__46__1 and G_CUJ15021__46__1 and G_CUI97021__46__1.
- Dodecanoate (n-C12:0) [extracellular] -> Dodecanoate (n-C12:0) [periplasm]. Fatty acid (dodecanoate) transport via facilitated irreversible diffusion (extracellular to periplasm), encoded by G_CUI77617__46__1.
- Tetradecanoate (n-C14:0) [extracellular] -> Tetradecanoate (n-C14:0) [periplasm]. Tetradecanoate transport via facilitated irreversible diffusion (extracellular to periplasm), encoded by G_CUI77617__46__1.
- Hexadecanoate (n-C16:0) [extracellular] -> Hexadecanoate (n-C16:0) [periplasm]. Hexadecanoate transport via facilitated irreversible diffusion (extracellular to periplasm), encoded by G_CUI77617__46__1.
- Octadecanoate (n-C18:0) [extracellular] -> Octadecanoate (n-C18:0) [periplasm]. Octadecanoate transport via facilitated irreversible diffusion (extracellular to periplasm), encoded by G_CUI77617__46__1.
- Octadecenoate (n-C18:1) [extracellular] -> Octadecenoate (n-C18:1) [periplasm]. Octadecenoate (n-C18:1) transport via facilitated irreversible diffusion (extracellular to periplasm), encoded by G_CUI77617__46__1.
- Tetradecenoate (n-C14:1) [extracellular] -> Tetradecenoate (n-C14:1) [periplasm]. Tetradecenoate transport via facilitated irreversible diffusion (extracellular to periplasm), encoded by G_CUI77617__46__1.
- Hexadecenoate (n-C16:1) [extracellular] -> Hexadecenoate (n-C16:1) [periplasm]. Hexadecenoate transport via facilitated irreversible diffusion (extracellular to periplasm), encoded by G_CUI77617__46__1.
- H+ [periplasm] + Ferric 2,3-dihydroxybenzoylserine [extracellular] -> H+ [cytoplasm] + Ferric 2,3-dihydroxybenzoylserine [periplasm]. Ferric 2,3-dihydroxybenzoylserine transport via ton system (extracellular), encoded by (G_CUI62423__46__1 and G_CUI97021__46__1) or (G_CUI97021__46__1 and G_CUJ03357__46__1).
- H+ [periplasm] + Chloramphenicol [periplasm] -> H+ [cytoplasm] + Chloramphenicol [extracellular]. Chloramphenicol transport via TolC system, encoded by G_CUJ48159__46__1 and G_CUJ05110__46__1 and G_CUJ48176__46__1.
- Fusidic acid [periplasm] + H+ [periplasm] -> H+ [cytoplasm] + Fusidic acid [extracellular]. Fusidic acid transport via TolC system, encoded by G_CUJ48159__46__1 and G_CUJ05110__46__1 and G_CUJ48176__46__1.
- H+ [periplasm] + Minocycline [periplasm] -> H+ [cytoplasm] + Minocycline [extracellular]. Minocycline transport via TolC system, encoded by G_CUJ48159__46__1 and G_CUJ05110__46__1 and G_CUJ48176__46__1.
- H+ [periplasm] + Doxorubicin [periplasm] -> H+ [cytoplasm] + Doxorubicin [extracellular]. Doxorubicin transport via TolC system, encoded by G_CUJ48159__46__1 and G_CUJ05110__46__1 and G_CUJ48176__46__1.
- H+ [periplasm] + Tetracycline [periplasm] -> H+ [cytoplasm] + Tetracycline [extracellular]. Tetracycline transport via TolC system, encoded by G_CUJ48159__46__1 and G_CUJ05110__46__1 and G_CUJ48176__46__1.
- H+ [periplasm] + Cob(I)alamin [extracellular] -> H+ [cytoplasm] + Cob(I)alamin [periplasm]. Cob(1)alamin transport via ton system (extermal), encoded by G_CUJ15021__46__1 and G_CUI97021__46__1.
- H+ [periplasm] + Cobinamide [extracellular] -> H+ [cytoplasm] + Cobinamide [periplasm]. Cobinamide transport via ton system (extermal), encoded by G_CUJ15021__46__1 and G_CUI97021__46__1.
- 1-O-methyl-Beta-D-glucuronate [extracellular] <-> 1-O-methyl-Beta-D-glucuronate [periplasm]. 1-O-methyl-Beta-D-glucuronate via diffusion (extracellular), no gene assigned.
- Adenosylcobalamin [extracellular] + H+ [periplasm] -> H+ [cytoplasm] + Adenosylcobalamin [periplasm]. Adenosylcobalimin transport via ton system (extermal), encoded by G_CUJ15021__46__1 and G_CUI97021__46__1.
- D-Glucose [extracellular] <-> D-Glucose [periplasm]. Glucose transport via diffusion (extracellular to periplasm), no gene assigned.
- H+ [extracellular] + Cu+ [cytoplasm] -> H+ [cytoplasm] + Cu+ [extracellular]. Copper transport out via proton antiport, encoded by G_CUJ08595__46__1 and G_CUI88931__46__1 and G_CUI61849__46__1.
- Rifampin [extracellular] <-> Rifampin [periplasm]. Rifampin transport via diffusion (extracellular to periplasm), spontaneous (no gene).
- H+ [periplasm] + Rifampin [periplasm] -> H+ [cytoplasm] + Rifampin [extracellular]. Rifampin transport via TolC system, encoded by G_CUJ48159__46__1 and G_CUJ05110__46__1 and G_CUJ48176__46__1.
- Novobiocin [periplasm] + H+ [periplasm] -> Novobiocin [extracellular] + H+ [cytoplasm]. Novobiocin transport via TolC system, encoded by G_CUJ48159__46__1 and G_CUJ05110__46__1 and G_CUJ48176__46__1.
- Novobiocin [extracellular] <-> Novobiocin [periplasm]. Novobiocin transport via diffusion (extracellular to periplasm), spontaneous (no gene).

Genes: G_CUJ36039__46__1, G_CUJ15021__46__1, G_CUI97021__46__1, G_CUI53983__46__1, G_CUI77617__46__1, G_CUI62423__46__1, G_CUJ03357__46__1, G_CUJ48159__46__1, G_CUJ05110__46__1, G_CUJ48176__46__1, G_CUJ08595__46__1, G_CUI88931__46__1, G_CUI61849__46__1